Pathway: Streptomycin biosynthesis - Hydrogenophaga sp. BPS33
KEGG pathway hyn00521
Organism: Hydrogenophaga sp. BPS33 (Prokaryotes > Bacteria > Betaproteobacteria > Hydrogenophaga)
Genes are placed on KEGG's reference pathway by orthology. The organism may not use every step.
Class: Metabolism > Biosynthesis of other secondary metabolites

## dTDP-L-Rha biosynthesis, Glc-1P => dTDP-L-Rha (module M00793, complete in this genome)
Step 1: D-Glucose 1-phosphate => dTDP-glucose. dTTP + D-Glucose 1-phosphate <=> Diphosphate + dTDP-glucose (R02328, EC 2.7.7.24). Catalysed by glucose-1-phosphate thymidylyltransferase: rfbA (F9K07_02195).
Step 2: dTDP-glucose => dTDP-4-oxo-6-deoxy-D-glucose. dTDP-glucose <=> dTDP-4-oxo-6-deoxy-D-glucose + H2O (R06513, EC 4.2.1.46). Catalysed by dTDP-glucose 4,6-dehydratase: rfbB (F9K07_02205).
Step 3: dTDP-4-oxo-6-deoxy-D-glucose <=> dTDP-4-dehydro-beta-L-rhamnose (R06514, EC 5.1.3.13). Catalysed by dTDP-4-dehydrorhamnose 3,5-epimerase: rfbC (F9K07_02190).
Step 4: dTDP-4-dehydro-beta-L-rhamnose => dTDP-L-rhamnose. dTDP-L-rhamnose + NADP+ <=> dTDP-4-dehydro-beta-L-rhamnose + NADPH + H+ (R02777, EC 1.1.1.133). Catalysed by dTDP-4-dehydrorhamnose reductase: rfbD (F9K07_02200).

## Further reactions
* 1D-myo-Inositol 3-phosphate => myo-Inositol. 1D-myo-Inositol 3-phosphate + H2O <=> myo-Inositol + Orthophosphate (R01187, EC 3.1.3.25). Catalysed by myo-inositol-1(or 4)-monophosphatase: F9K07_11120.
* D-Glucose => D-Glucose 6-phosphate. ATP + D-Glucose <=> ADP + D-Glucose 6-phosphate (R00299, EC 2.7.1.2). Catalysed by glucokinase: glk (F9K07_04675).

## Modules complete in this genome
* dTDP-L-Rha biosynthesis, Glc-1P => dTDP-L-Rha (M00793)
